Biosynthesis of cofactors - Streptococcus mutans GS-5 (serotype c)
KEGG pathway smut01240
Organism: Streptococcus mutans GS-5 (serotype c) (Prokaryotes > Bacteria > Bacilli > Streptococcus)
Projected from a reference pathway through KEGG orthologs, so not all of it need apply to this organism.
Class: Pathway map

## Coenzyme A biosynthesis, pantothenate => CoA (module M00120, complete in this genome)
1) Pantothenate => D-4'-Phosphopantothenate. ATP + Pantothenate <=> ADP + D-4'-Phosphopantothenate (R03018, EC 2.7.1.33). Catalysed by type I pantothenate kinase: SMUGS5_04995.
2) D-4'-Phosphopantothenate => (R)-4'-Phosphopantothenoyl-L-cysteine. CTP + D-4'-Phosphopantothenate + L-Cysteine <=> CMP + Diphosphate + (R)-4'-Phosphopantothenoyl-L-cysteine (R04231, EC 6.3.2.5). Catalysed by phosphopantothenate---cysteine ligase (CTP): SMUGS5_04740.
3) (R)-4'-Phosphopantothenoyl-L-cysteine => Pantetheine 4'-phosphate. (R)-4'-Phosphopantothenoyl-L-cysteine <=> Pantetheine 4'-phosphate + CO2 (R03269, EC 4.1.1.36). Catalysed by phosphopantothenoylcysteine decarboxylase: SMUGS5_04745.
4) Pantetheine 4'-phosphate => Dephospho-CoA. ATP + Pantetheine 4'-phosphate <=> Diphosphate + Dephospho-CoA (R03035, EC 2.7.7.3). Catalysed by pantetheine-phosphate adenylyltransferase: coaD (SMUGS5_02270).
5) Dephospho-CoA => CoA. ATP + Dephospho-CoA <=> ADP + CoA (R00130, EC 2.7.1.24). Catalysed by dephospho-CoA kinase: coaE (SMUGS5_07255).

## C1-unit interconversion, prokaryotes (module M00140, complete in this genome)
1) Tetrahydrofolate => 5,10-Methylenetetrahydrofolate. 5,10-Methylenetetrahydrofolate + Glycine + H2O <=> Tetrahydrofolate + L-Serine (R00945, EC 2.1.2.1). Catalysed by glycine hydroxymethyltransferase: glyA (SMUGS5_04780).
2) 5,10-Methylenetetrahydrofolate <=> 5,10-Methenyltetrahydrofolate. 5,10-Methylenetetrahydrofolate + NADP+ <=> 5,10-Methenyltetrahydrofolate + NADPH (R01220, EC 1.5.1.5). Catalysed by methylenetetrahydrofolate dehydrogenase (NADP+) / methenyltetrahydrofolate cyclohydrolase: SMUGS5_02510.
3) 5,10-Methenyltetrahydrofolate <=> 10-Formyltetrahydrofolate. 5,10-Methenyltetrahydrofolate + H2O <=> 10-Formyltetrahydrofolate + H+ (R01655, EC 3.5.4.9). Catalysed by methylenetetrahydrofolate dehydrogenase (NADP+) / methenyltetrahydrofolate cyclohydrolase: SMUGS5_02510.
4) 10-Formyltetrahydrofolate => Tetrahydrofolate. Tetrahydrofolate + Formate + ATP <=> ADP + Orthophosphate + 10-Formyltetrahydrofolate (R00943, EC 6.3.4.3). Catalysed by formate--tetrahydrofolate ligase: SMUGS5_04735.

## De novo pyrimidine biosynthesis, glutamine (+ PRPP) => UMP (module M00051, partly present)
1) L-Glutamine => Carbamoyl phosphate. 2 ATP + L-Glutamine + HCO3- + H2O <=> 2 ADP + Orthophosphate + L-Glutamate + Carbamoyl phosphate (R00575, EC 6.3.5.5). Catalysed by carbamoyl-phosphate synthase large subunit: carB (SMUGS5_03820); carbamoyl-phosphate synthase small subunit: SMUGS5_03815.
2) Carbamoyl phosphate => N-Carbamoyl-L-aspartate. Carbamoyl phosphate + L-Aspartate <=> Orthophosphate + N-Carbamoyl-L-aspartate (R01397, EC 2.1.3.2). Catalysed by aspartate carbamoyltransferase catalytic subunit: pyrB (SMUGS5_03810).
3) N-Carbamoyl-L-aspartate => (S)-Dihydroorotate. (S)-Dihydroorotate + H2O <=> N-Carbamoyl-L-aspartate (R01993, EC 3.5.2.3). Catalysed by dihydroorotase: pyrC (SMUGS5_05385).
4) (S)-Dihydroorotate => Orotate. (S)-Dihydroorotate + Fumarate <=> Orotate + Succinate (R01867, EC 1.3.98.1). Catalysed by dihydroorotate dehydrogenase (fumarate): SMUGS5_02615. Alternatively: (S)-Dihydroorotate + NAD+ <=> Orotate + H+ + NADH (R01869, EC 1.3.1.14). Catalysed by dihydroorotate dehydrogenase electron transfer subunit: SMUGS5_05440; dihydroorotate dehydrogenase (NAD+) catalytic subunit: SMUGS5_05435.
5) Orotate + 5-Phospho-alpha-D-ribose 1-diphosphate => Orotidine 5'-phosphate. Orotidine 5'-phosphate + Diphosphate <=> Orotate + 5-Phospho-alpha-D-ribose 1-diphosphate (R01870, EC 2.4.2.10). Catalysed by orotate phosphoribosyltransferase: pyrE (SMUGS5_05425).
6) Orotidine 5'-phosphate => UMP. Orotidine 5'-phosphate <=> UMP + CO2 (R00965, EC 4.1.1.23). Catalysed by orotidine-5'-phosphate decarboxylase: SMUGS5_05430.

## Pimeloyl-ACP biosynthesis, BioC-BioH pathway, malonyl-ACP => pimeloyl-ACP (module M00572, partly present)
1) Malonyl-[acyl-carrier protein] => Malonyl-[acp] methyl ester. Reaction R09543. No gene is listed for this step.
2) Malonyl-[acp] methyl ester => 3-Ketoglutaryl-[acp] methyl ester. Malonyl-[acp] methyl ester + Malonyl-[acyl-carrier protein] <=> 3-Ketoglutaryl-[acp] methyl ester + CO2 + Acyl-carrier protein (R10115, EC 2.3.1.179). Catalysed by 3-oxoacyl-[acyl-carrier-protein] synthase II: SMUGS5_07875.
3) 3-Ketoglutaryl-[acp] methyl ester => 3-Hydroxyglutaryl-[acp] methyl ester. 3-Ketoglutaryl-[acp] methyl ester + NADPH + H+ <=> 3-Hydroxyglutaryl-[acp] methyl ester + NADP+ (R10116, EC 1.1.1.100). Catalysed by 3-oxoacyl-[acyl-carrier protein] reductase: fabG (SMUGS5_07880).
4) 3-Hydroxyglutaryl-[acp] methyl ester => Enoylglutaryl-[acp] methyl ester. 3-Hydroxyglutaryl-[acp] methyl ester <=> Enoylglutaryl-[acp] methyl ester + H2O (R10117, EC 4.2.1.59). Catalysed by 3-hydroxyacyl-[acyl-carrier-protein] dehydratase: fabZ (SMUGS5_07865).
5) Enoylglutaryl-[acp] methyl ester => Glutaryl-[acp] methyl ester. Reaction R10118. No gene is listed for this step.
6) Glutaryl-[acp] methyl ester => 3-Ketopimeloyl-[acp] methyl ester. Glutaryl-[acp] methyl ester + Malonyl-[acyl-carrier protein] <=> 3-Ketopimeloyl-[acp] methyl ester + CO2 + Acyl-carrier protein (R10119, EC 2.3.1.179). Catalysed by 3-oxoacyl-[acyl-carrier-protein] synthase II: SMUGS5_07875.
7) 3-Ketopimeloyl-[acp] methyl ester => 3-Hydroxypimeloyl-[acp] methyl ester. 3-Ketopimeloyl-[acp] methyl ester + NADPH + H+ <=> 3-Hydroxypimeloyl-[acp] methyl ester + NADP+ (R10120, EC 1.1.1.100). Catalysed by 3-oxoacyl-[acyl-carrier protein] reductase: fabG.
8) 3-Hydroxypimeloyl-[acp] methyl ester => Enoylpimeloyl-[acp] methyl ester. 3-Hydroxypimeloyl-[acp] methyl ester <=> Enoylpimeloyl-[acp] methyl ester + H2O (R10121, EC 4.2.1.59). Catalysed by 3-hydroxyacyl-[acyl-carrier-protein] dehydratase: fabZ.
9) Enoylpimeloyl-[acp] methyl ester => Pimeloyl-[acyl-carrier protein] methyl ester. Reaction R10122. No gene is listed for this step.
10) Pimeloyl-[acyl-carrier protein] methyl ester => Pimeloyl-[acyl-carrier protein]. Reaction R09725. No gene is listed for this step.

## Adenine ribonucleotide biosynthesis, IMP => ADP,ATP (module M00049, partly present)
1) IMP => N6-(1,2-Dicarboxyethyl)-AMP. GTP + IMP + L-Aspartate <=> GDP + Orthophosphate + N6-(1,2-Dicarboxyethyl)-AMP (R01135, EC 6.3.4.4). Catalysed by adenylosuccinate synthase: SMUGS5_01065.
2) N6-(1,2-Dicarboxyethyl)-AMP => AMP. N6-(1,2-Dicarboxyethyl)-AMP <=> Fumarate + AMP (R01083, EC 4.3.2.2). Catalysed by adenylosuccinate lyase: SMUGS5_00250.
3) AMP => ADP. ATP + AMP <=> 2 ADP (R00127, EC 2.7.4.3). Catalysed by adenylate kinase: adk (SMUGS5_09025).
4) ADP => ATP. Reaction R00331. No gene is listed for this step.

## Pyrimidine ribonucleotide biosynthesis, UMP => UDP/UTP,CDP/CTP (module M00052, partly present)
1) UMP <=> UDP. ATP + UMP <=> ADP + UDP (R00158, EC 2.7.4.22). Catalysed by uridylate kinase: pyrH (SMUGS5_07315).
2) UDP <=> UTP. Reaction R00156. No gene is listed for this step.
3) UTP => CTP. ATP + UTP + Ammonia <=> ADP + Orthophosphate + CTP (R00571, EC 6.3.4.2). Catalysed by CTP synthase: pyrG (SMUGS5_00405). Alternatively: ATP + UTP + L-Glutamine + H2O <=> ADP + Orthophosphate + CTP + L-Glutamate (R00573, EC 6.3.4.2). Catalysed by CTP synthase: pyrG.
4) CTP <=> CDP. Reaction R00570. No gene is listed for this step.

## Further reactions
- L-Glutamate => L-Glutamyl-tRNA(Glu). tRNA(Glu) + L-Glutamate + ATP <=> L-Glutamyl-tRNA(Glu) + Diphosphate + AMP (R05578, EC 6.1.1.24). Catalysed by nondiscriminating glutamyl-tRNA synthetase: gltX (SMUGS5_01340).
- Protoporphyrin => Heme. Protoporphyrin + Fe2+ <=> Heme + 2 H+ (R00310, EC 4.98.1.1). Catalysed by protoporphyrin/coproporphyrin ferrochelatase: SMUGS5_09285.
- 5-Amino-6-(5'-phospho-D-ribitylamino)uracil => 5-Amino-6-(1-D-ribitylamino)uracil. 5-Amino-6-(5'-phospho-D-ribitylamino)uracil + H2O <=> 5-Amino-6-(1-D-ribitylamino)uracil + Orthophosphate (R07280, EC 3.1.3.104). Catalysed by 5-amino-6-(5-phospho-D-ribitylamino)uracil phosphatase: SMUGS5_01755.
- Riboflavin => FMN. ATP + Riboflavin <=> ADP + FMN (R00549, EC 2.7.1.26). Catalysed by riboflavin kinase / FMN adenylyltransferase: SMUGS5_05080.
- FMN => FAD. ATP + FMN <=> Diphosphate + FAD (R00161, EC 2.7.7.2). Catalysed by riboflavin kinase / FMN adenylyltransferase: SMUGS5_05080.
- Adenylyl-[sulfur-carrier protein] => Thiocarboxy-[sulfur-carrier protein]. [Enzyme]-S-sulfanylcysteine + Adenylyl-[sulfur-carrier protein] + Reduced acceptor <=> AMP + Thiocarboxy-[sulfur-carrier protein] + [Enzyme]-cysteine + Acceptor (R07461, EC 2.8.1.4). Catalysed by tRNA uracil 4-sulfurtransferase: SMUGS5_03735.
- Coproporphyrin III => Fe-coproporphyrin III. Fe-coproporphyrin III + 2 H+ <=> Coproporphyrin III + Fe2+ (R11329, EC 4.99.1.9). Catalysed by protoporphyrin/coproporphyrin ferrochelatase: SMUGS5_09285.
- Nicotinate D-ribonucleotide => Deamino-NAD+. ATP + Nicotinate D-ribonucleotide <=> Diphosphate + Deamino-NAD+ (R03005, EC 2.7.7.18). Catalysed by nicotinate-nucleotide adenylyltransferase: nadD (SMUGS5_08130).
- Deamino-NAD+ => NAD+. ATP + Deamino-NAD+ + Ammonia <=> AMP + Diphosphate + NAD+ (R00189, EC 6.3.1.5). Catalysed by NAD+ synthase: nadE (SMUGS5_02005).
- D-Fructose 6-phosphate => D-Mannose 6-phosphate. D-Mannose 6-phosphate <=> D-Fructose 6-phosphate (R00772, EC 5.3.1.8). Catalysed by mannose-6-phosphate isomerase: SMUGS5_08265.
- 7,8-Dihydroneopterin => 6-(Hydroxymethyl)-7,8-dihydropterin. 7,8-Dihydroneopterin <=> Glycolaldehyde + 6-(Hydroxymethyl)-7,8-dihydropterin (R03504, EC 4.1.2.25). Catalysed by 7,8-dihydroneopterin aldolase/epimerase/oxygenase: SMUGS5_04290.
- Dihydropteroate => Dihydrofolate. ATP + Dihydropteroate + L-Glutamate <=> ADP + Orthophosphate + Dihydrofolate (R02237, EC 6.3.2.12, 6.3.2.17). Catalysed by dihydrofolate synthase / folylpolyglutamate synthase: SMUGS5_03720, SMUGS5_04270.
- Dihydrofolate <=> Tetrahydrofolate. Tetrahydrofolate + NAD+ <=> Dihydrofolate + NADH + H+ (R00936, EC 1.5.1.3). Catalysed by dihydrofolate reductase: SMUGS5_04185.
- Dihydrofolate <=> Tetrahydrofolate. Tetrahydrofolate + NADP+ <=> Dihydrofolate + NADPH + H+ (R00939, EC 1.5.1.3). Catalysed by dihydrofolate reductase: SMUGS5_04185.
- D-Glucose 1-phosphate => UDP-glucose. UTP + D-Glucose 1-phosphate <=> Diphosphate + UDP-glucose (R00289, EC 2.7.7.9). Catalysed by UTP--glucose-1-phosphate uridylyltransferase: SMUGS5_01305.
- 2-Oxo-3-hydroxy-4-phosphobutanoate <=> O-Phospho-4-hydroxy-L-threonine. O-Phospho-4-hydroxy-L-threonine + 2-Oxoglutarate <=> 2-Oxo-3-hydroxy-4-phosphobutanoate + L-Glutamate (R05085, EC 2.6.1.52). Catalysed by phosphoserine aminotransferase: SMUGS5_07465.
- Thiamine => Thiamin diphosphate. ATP + Thiamine <=> AMP + Thiamin diphosphate (R00619, EC 2.7.6.2). Catalysed by thiamine pyrophosphokinase: SMUGS5_01450.
- L-Valine <=> 3-Methyl-2-oxobutanoic acid. L-Valine + 2-Oxoglutarate <=> 3-Methyl-2-oxobutanoic acid + L-Glutamate (R01214, EC 2.6.1.42). Catalysed by branched-chain amino acid aminotransferase: SMUGS5_05340.
- Phylloquinone => Phylloquinol. Phylloquinone + NADH + H+ <=> Phylloquinol + NAD+ (R03816, EC 1.6.5.2). Catalysed by NAD(P)H dehydrogenase (quinone): SMUGS5_06335; NAD(P)H dehydrogenase (quinone): SMUGS5_03520.
- GTP => 7,8-Dihydroneopterin 3'-triphosphate. GTP + H2O <=> 7,8-Dihydroneopterin 3'-triphosphate + Formate (R00424, EC 3.5.4.16). Catalysed by GTP cyclohydrolase IA: folE (SMUGS5_04275).
- 7,8-Dihydroneopterin 3'-triphosphate => 6-Pyruvoyltetrahydropterin. 7,8-Dihydroneopterin 3'-triphosphate <=> 6-Pyruvoyltetrahydropterin + Triphosphate (R04286, EC 4.2.3.12). Catalysed by 6-pyruvoyltetrahydropterin/6-carboxytetrahydropterin synthase: SMUGS5_04055.
- Menaquinone => Menaquinol. Menaquinone + H+ + NADH <=> Menaquinol + NAD+ (R02964, EC 1.6.5.2). Catalysed by NAD(P)H dehydrogenase (quinone): SMUGS5_06335; NAD(P)H dehydrogenase (quinone): SMUGS5_03520.
- NAD+ => NADP+. ATP + NAD+ <=> ADP + NADP+ (R00104, EC 2.7.1.23). Catalysed by NAD+ kinase: ppnK (SMUGS5_04605).
- Dihydrofolate <=> Folate. Dihydrofolate + NAD+ <=> Folate + NADH + H+ (R02235, EC 1.5.1.3). Catalysed by dihydrofolate reductase: SMUGS5_04185.
- Folate => Tetrahydrofolate. Tetrahydrofolate + 2 NAD+ <=> Folate + 2 NADH + 2 H+ (R00937, EC 1.5.1.3). Catalysed by dihydrofolate reductase: SMUGS5_04185.
- Tetrahydrofolate <=> THF-L-glutamate. ATP + Tetrahydrofolate + L-Glutamate <=> ADP + Orthophosphate + THF-L-glutamate (R00942, EC 6.3.2.17). Catalysed by dihydrofolate synthase / folylpolyglutamate synthase: SMUGS5_03720, SMUGS5_04270.
- Folate => Tetrahydrofolate. Tetrahydrofolate + 2 NADP+ <=> Folate + 2 NADPH + 2 H+ (R00940, EC 1.5.1.3). Catalysed by dihydrofolate reductase: SMUGS5_04185.
- Dihydrofolate <=> Folate. Dihydrofolate + NADP+ <=> Folate + NADPH + H+ (R02236, EC 1.5.1.3). Catalysed by dihydrofolate reductase: SMUGS5_04185.
- Enzyme N6-(dihydrolipoyl)lysine <=> Enzyme N6-(lipoyl)lysine. Enzyme N6-(dihydrolipoyl)lysine + NAD+ <=> Enzyme N6-(lipoyl)lysine + NADH + H+ (R07618, EC 1.8.1.4). Catalysed by dihydrolipoyl dehydrogenase: SMUGS5_00555, SMUGS5_06355.
- Pyridoxal <=> Pyridoxal phosphate. ATP + Pyridoxal <=> ADP + Pyridoxal phosphate (R00174, EC 2.7.1.35). Catalysed by pyridoxine kinase: SMUGS5_00365, SMUGS5_04220.
- L-Methionine => S-Adenosyl-L-methionine. Orthophosphate + Diphosphate + S-Adenosyl-L-methionine <=> ATP + L-Methionine + H2O (R00177, EC 2.5.1.6). Catalysed by S-adenosylmethionine synthetase: SMUGS5_07080.
- Nicotinate => Nicotinate D-ribonucleotide. Nicotinate D-ribonucleotide + Diphosphate + ADP + Orthophosphate <=> Nicotinate + 5-Phospho-alpha-D-ribose 1-diphosphate + ATP + H2O + H+ (R01724, EC 6.3.4.21). Catalysed by nicotinate phosphoribosyltransferase: SMUGS5_02000.
- Pyridoxine <=> Pyridoxine phosphate. ATP + Pyridoxine <=> ADP + Pyridoxine phosphate (R01909, EC 2.7.1.35). Catalysed by pyridoxine kinase: SMUGS5_00365, SMUGS5_04220.
- L-Cysteine => [Enzyme]-S-sulfanylcysteine. [Enzyme]-cysteine + L-Cysteine <=> [Enzyme]-S-sulfanylcysteine + L-Alanine (R07460, EC 2.8.1.7). Catalysed by cysteine desulfurase: SMUGS5_03730, SMUGS5_04625.
- Octanoic acid => [Lipoyl-carrier protein E2]-N6-octanoyl-L-lysine. ATP + Octanoic acid + Lipoyl-carrier protein E2 <=> [Lipoyl-carrier protein E2]-N6-octanoyl-L-lysine + AMP + Diphosphate (R12429, EC 6.3.1.20). Catalysed by lipoate---protein ligase: SMUGS5_00560.
- 7,8-Dihydrobiopterin => Tetrahydrobiopterin. Tetrahydrobiopterin + NADP+ <=> 7,8-Dihydrobiopterin + NADPH + H+ (R11765, EC 1.5.1.3). Catalysed by dihydrofolate reductase: SMUGS5_04185.
- THF-polyglutamate <=> THF-polyglutamate. ATP + THF-polyglutamate(n) + L-Glutamate <=> ADP + Orthophosphate + THF-polyglutamate(n+1) (R04241, EC 6.3.2.17). Catalysed by dihydrofolate synthase / folylpolyglutamate synthase: SMUGS5_03720, SMUGS5_04270.

## Other genes on the map
- SMUGS5_04295: 2-amino-4-hydroxy-6-hydroxymethylpteridine pyrophosphokinase [K00950; EC 2.7.6.3]

## Modules complete in this genome
- C1-unit interconversion, prokaryotes (M00140)
- Coenzyme A biosynthesis, pantothenate => CoA (M00120)
